One subsystem of Gut microbiome atlas model msp_1102, a genome-scale metabolic model of Firmicutes bacterium CAG:552 (metagenomic species pangenome msp_1102): 18 reactions.
The model file names no subsystems; reactions are grouped by the subsystem or pathway that their identifiers have in BiGG, VMH, KEGG or MetaCyc, so a group may be only a fragment of its pathway.

1. L-Tyrosine:tRNA(Tyr) ligase (AMP-forming), EC 6.1.1.1
   ATP + H+ + L-Tyrosine + tRNA(Tyr) => PPi + AMP + L-Tyrosyl-tRNA(Tyr)  (cytosol)

2. L-Alanine:tRNA(Ala) ligase (AMP-forming), EC 6.1.1.7
   ATP + L-Alanine + H+ + tRNA(Ala) => PPi + AMP + L-Alanyl-tRNA  (cytosol)

3. L-Arginine:tRNA(Arg) ligase (AMP-forming), EC 6.1.1.19
   ATP + L-Arginine + H+ + tRNA(Arg) => PPi + AMP + L-Arginyl-tRNA  (cytosol)

4. L-Asparagine:tRNA(Asn) ligase (AMP-forming), EC 6.1.1.22
   ATP + H+ + L-Asparagine + tRNA(Asn) => PPi + AMP + Asn-tRNA(Asn)  (cytosol)

5. L-Cysteine:tRNA(Cys) ligase (AMP-forming), EC 6.1.1.16
   ATP + H+ + L-Cysteine + tRNA(Cys) => PPi + AMP + L-Cysteinyl-tRNA(Cys)  (cytosol)

6. L-Glutamine:tRNA(Gln) ligase (AMP-forming), EC 6.1.1.18
   ATP + L-Glutamine + H+ + tRNA(Gln) => PPi + AMP + Gln-tRNA(Gln)  (cytosol)

7. Glycine:tRNA(Gly) ligase (AMP-forming), EC 6.1.1.14
   ATP + Glycine + H+ + tRNA(Gly) => PPi + AMP + Glycyl-tRNA(Gly)  (cytosol)

8. L-Histidine:tRNA(His) ligase (AMP-forming), EC 6.1.1.21
   ATP + H+ + L-Histidine + tRNA(His) => PPi + AMP + L-Histidyl-tRNA(His)  (cytosol)

9. L-Isoleucine:tRNA(Ile) ligase (AMP-forming), EC 6.1.1.5
   ATP + H+ + L-Isoleucine + tRNA(Ile) => PPi + AMP + L-Isoleucyl-tRNA(Ile)  (cytosol)

10. L-Leucine:tRNA(Leu) ligase (AMP-forming), EC 6.1.1.4
   ATP + H+ + L-Leucine + tRNA(Leu) => PPi + AMP + L-Leucyl-tRNA  (cytosol)

11. L-Methionine:tRNAMet ligase (AMP-forming), EC 6.1.1.10
   ATP + L-Methionine + H+ + tRNA(Met) => PPi + AMP + L-Methionyl-tRNA  (cytosol)

12. L-Phenylalanine:tRNA(Ala) ligase (AMP-forming), EC 6.1.1.20
   ATP + L-Phenylalanine + H+ + tRNA(Phe) => PPi + AMP + L-Phenylalanyl-tRNA(Phe)  (cytosol)

13. L-Proline:tRNA(Pro) ligase (AMP-forming), EC 6.1.1.15
   ATP + H+ + L-Proline + tRNA(Pro) => PPi + AMP + L-Prolyl-tRNA(Pro)  (cytosol)

14. L-Serine:tRNA(Ser) ligase (AMP-forming), EC 6.1.1.11
   ATP + L-Serine + tRNA(Ser) => PPi + AMP + L-Seryl-tRNA(Ser)  (cytosol)

15. L-Threonine:tRNA(Thr) ligase (AMP-forming), EC 6.1.1.3
   ATP + L-Threonine + tRNA(Thr) => PPi + AMP + L-Threonyl-tRNA(Thr)  (cytosol)

16. L-Tryptophan -tRNA(Trp) ligase (AMP-forming), EC 6.1.1.2
   ATP + L-Tryptophan + H+ + tRNA(Trp) => PPi + AMP + L-Tryptophanyl-tRNA(Trp)  (cytosol)

17. L-Valine:tRNAVal ligase (AMP-forming), EC 6.1.1.9
   ATP + H+ + L-Valine + tRNA(Val) => PPi + AMP + L-Valyl-tRNA(Val)  (cytosol)

18. L-Aspartate:tRNA(Asp) ligase (AMP-forming), EC 6.1.1.12, 6.1.1.23
   ATP + L-Aspartate + H+ + tRNA(Asp) => PPi + AMP + L-Aspartyl-tRNA(Asp)  (cytosol)

Subsystem: Aminoacyl-tRNA biosynthesis